Cell Envelope Biosynthesis in an organism or community that the file does not name
Subsystem of G3M19 (sirno/niche_expansion_data), a genome-scale metabolic model of an organism or community that the file does not name. It holds 107 reactions and 41 genes.
The model file names no subsystems; reactions are grouped by the subsystem or pathway that their identifiers have in BiGG, VMH, KEGG or MetaCyc, so a group may be only a fragment of its pathway.

1. 3-oxoacyl-[acyl-carrier-protein] reductase (n-C4:0) (3OAR40), EC 1.1.1.100
   Acetoacetyl-ACP + H+ + Nicotinamide adenine dinucleotide phosphate - reduced ⇌ (3R)-3-Hydroxyacyl-[acyl-carrier protein] + Nicotinamide adenine dinucleotide phosphate  (cytosol)
   Genes: SEED_fig_6666666_304746_peg_1648 or SEED_fig_6666666_304746_peg_2493 or SEED_fig_6666666_304746_peg_704 or SEED_fig_6666666_304746_peg_782

2. 3-hydroxyacyl-[acyl-carrier-protein] dehydratase (n-C4:0) (3HAD40), EC 4.2.1.58
   (3R)-3-Hydroxyacyl-[acyl-carrier protein] → But-2-enoyl-[acyl-carrier protein] + H2O  (cytosol)
   Genes: SEED_fig_6666666_304746_peg_2173 or SEED_fig_6666666_304746_peg_3182

3. Enoyl-[acyl-carrier-protein] reductase (NADH) (n-C4:0) (EAR40x), EC 2.3.1.-
   But-2-enoyl-[acyl-carrier protein] + H+ + Nicotinamide adenine dinucleotide - reduced → Butyryl-ACP (n-C4:0ACP) + Nicotinamide adenine dinucleotide  (cytosol)
   Genes: SEED_fig_6666666_304746_peg_1118

4. 3-oxoacyl-[acyl-carrier-protein] synthase (n-C6:0) (3OAS60), EC 2.3.1.86
   Butyryl-ACP (n-C4:0ACP) + H+ + Malonyl-[acyl-carrier protein] → 3-Oxohexanoyl-[acyl-carrier protein] + Acyl carrier protein + CO2  (cytosol)
   Genes: SEED_fig_6666666_304746_peg_2222 or SEED_fig_6666666_304746_peg_2491 or SEED_fig_6666666_304746_peg_3181 or SEED_fig_6666666_304746_peg_979

5. 3-oxoacyl-[acyl-carrier-protein] reductase (n-C6:0) (3OAR60), EC 2.3.1.86
   3-Oxohexanoyl-[acyl-carrier protein] + H+ + Nicotinamide adenine dinucleotide phosphate - reduced ⇌ (R)-3-Hydroxyhexanoyl-[acyl-carrier protein] + Nicotinamide adenine dinucleotide phosphate  (cytosol)
   Genes: SEED_fig_6666666_304746_peg_1648 or SEED_fig_6666666_304746_peg_2493 or SEED_fig_6666666_304746_peg_704 or SEED_fig_6666666_304746_peg_782

6. 3-hydroxyacyl-[acyl-carrier-protein] dehydratase (n-C6:0) (3HAD60), EC 4.2.1.59
   (R)-3-Hydroxyhexanoyl-[acyl-carrier protein] → H2O + Trans-Hex-2-enoyl-[acyl-carrier protein]  (cytosol)
   Genes: SEED_fig_6666666_304746_peg_2173 or SEED_fig_6666666_304746_peg_3182

7. Enoyl-[acyl-carrier-protein] reductase (NADH) (n-C6:0) (EAR60x), EC 2.3.1.-
   H+ + Nicotinamide adenine dinucleotide - reduced + Trans-Hex-2-enoyl-[acyl-carrier protein] → Hexanoyl-ACP (n-C6:0ACP) + Nicotinamide adenine dinucleotide  (cytosol)
   Genes: SEED_fig_6666666_304746_peg_1118

8. 3-oxoacyl-[acyl-carrier-protein] synthase (n-C8:0) (3OAS80), EC 2.3.1.86
   H+ + Hexanoyl-ACP (n-C6:0ACP) + Malonyl-[acyl-carrier protein] → 3-Oxooctanoyl-[acyl-carrier protein] + Acyl carrier protein + CO2  (cytosol)
   Genes: SEED_fig_6666666_304746_peg_2222 or SEED_fig_6666666_304746_peg_2491 or SEED_fig_6666666_304746_peg_3181 or SEED_fig_6666666_304746_peg_979

9. 3-oxoacyl-[acyl-carrier-protein] reductase (n-C8:0) (3OAR80), EC 2.3.1.86
   3-Oxooctanoyl-[acyl-carrier protein] + H+ + Nicotinamide adenine dinucleotide phosphate - reduced ⇌ (R)-3-Hydroxyoctanoyl-[acyl-carrier protein] + Nicotinamide adenine dinucleotide phosphate  (cytosol)
   Genes: SEED_fig_6666666_304746_peg_1648 or SEED_fig_6666666_304746_peg_2493 or SEED_fig_6666666_304746_peg_704 or SEED_fig_6666666_304746_peg_782

10. 3-hydroxyacyl-[acyl-carrier-protein] dehydratase (n-C8:0) (3HAD80), EC 4.2.1.59
   (R)-3-Hydroxyoctanoyl-[acyl-carrier protein] → H2O + Trans-Oct-2-enoyl-[acyl-carrier protein]  (cytosol)
   Genes: SEED_fig_6666666_304746_peg_2173 or SEED_fig_6666666_304746_peg_3182

11. Enoyl-[acyl-carrier-protein] reductase (NADH) (n-C8:0) (EAR80x), EC 2.3.1.-
   H+ + Nicotinamide adenine dinucleotide - reduced + Trans-Oct-2-enoyl-[acyl-carrier protein] → Nicotinamide adenine dinucleotide + Octanoyl-ACP (n-C8:0ACP)  (cytosol)
   Genes: SEED_fig_6666666_304746_peg_1118

12. 3-oxoacyl-[acyl-carrier-protein] synthase (n-C10:0) (3OAS100), EC 2.3.1.86
   H+ + Malonyl-[acyl-carrier protein] + Octanoyl-ACP (n-C8:0ACP) → 3-Oxodecanoyl-[acyl-carrier protein] + Acyl carrier protein + CO2  (cytosol)
   Genes: SEED_fig_6666666_304746_peg_2222 or SEED_fig_6666666_304746_peg_2491 or SEED_fig_6666666_304746_peg_3181 or SEED_fig_6666666_304746_peg_979

13. 3-oxoacyl-[acyl-carrier-protein] reductase (n-C10:0) (3OAR100), EC 2.3.1.86
   3-Oxodecanoyl-[acyl-carrier protein] + H+ + Nicotinamide adenine dinucleotide phosphate - reduced ⇌ (R)-3-Hydroxydecanoyl-[acyl-carrier protein] + Nicotinamide adenine dinucleotide phosphate  (cytosol)
   Genes: SEED_fig_6666666_304746_peg_1648 or SEED_fig_6666666_304746_peg_2493 or SEED_fig_6666666_304746_peg_704 or SEED_fig_6666666_304746_peg_782

14. 3-hydroxyacyl-[acyl-carrier-protein] dehydratase (n-C10:0) (3HAD100), EC 4.2.1.59
   (R)-3-Hydroxydecanoyl-[acyl-carrier protein] → H2O + Trans-Dec-2-enoyl-[acyl-carrier protein]  (cytosol)
   Genes: SEED_fig_6666666_304746_peg_2173 or SEED_fig_6666666_304746_peg_3182

15. Enoyl-[acyl-carrier-protein] reductase (NADH) (n-C10:0) (EAR100x), EC 2.3.1.-
   H+ + Nicotinamide adenine dinucleotide - reduced + Trans-Dec-2-enoyl-[acyl-carrier protein] → Decanoyl-ACP (n-C10:0ACP) + Nicotinamide adenine dinucleotide  (cytosol)
   Genes: SEED_fig_6666666_304746_peg_1118

16. 3-oxoacyl-[acyl-carrier-protein] synthase (n-C12:0) (3OAS120), EC 2.3.1.86
   Decanoyl-ACP (n-C10:0ACP) + H+ + Malonyl-[acyl-carrier protein] → 3-Oxododecanoyl-[acyl-carrier protein] + Acyl carrier protein + CO2  (cytosol)
   Genes: SEED_fig_6666666_304746_peg_2222 or SEED_fig_6666666_304746_peg_2491 or SEED_fig_6666666_304746_peg_3181 or SEED_fig_6666666_304746_peg_979

17. 3-oxoacyl-[acyl-carrier-protein] reductase (n-C12:0) (3OAR120), EC 2.3.1.86
   3-Oxododecanoyl-[acyl-carrier protein] + H+ + Nicotinamide adenine dinucleotide phosphate - reduced ⇌ (R)-3-Hydroxydodecanoyl-[acyl-carrier protein] + Nicotinamide adenine dinucleotide phosphate  (cytosol)
   Genes: SEED_fig_6666666_304746_peg_1648 or SEED_fig_6666666_304746_peg_2493 or SEED_fig_6666666_304746_peg_704 or SEED_fig_6666666_304746_peg_782

18. 3-hydroxyacyl-[acyl-carrier-protein] dehydratase (n-C12:0) (3HAD120), EC 4.2.1.59
   (R)-3-Hydroxydodecanoyl-[acyl-carrier protein] → H2O + Trans-Dodec-2-enoyl-[acyl-carrier protein]  (cytosol)
   Genes: SEED_fig_6666666_304746_peg_2173 or SEED_fig_6666666_304746_peg_3182

19. Enoyl-[acyl-carrier-protein] reductase (NADH) (n-C12:0) (EAR120x), EC 2.3.1.-
   H+ + Nicotinamide adenine dinucleotide - reduced + Trans-Dodec-2-enoyl-[acyl-carrier protein] → Dodecanoyl-ACP (n-C12:0ACP) + Nicotinamide adenine dinucleotide  (cytosol)
   Genes: SEED_fig_6666666_304746_peg_1118

20. 3-oxoacyl-[acyl-carrier-protein] synthase (n-C14:0) (3OAS140), EC 2.3.1.86
   Dodecanoyl-ACP (n-C12:0ACP) + H+ + Malonyl-[acyl-carrier protein] → 3-Oxotetradecanoyl-[acyl-carrier protein] + Acyl carrier protein + CO2  (cytosol)
   Genes: SEED_fig_6666666_304746_peg_2222 or SEED_fig_6666666_304746_peg_2491 or SEED_fig_6666666_304746_peg_3181 or SEED_fig_6666666_304746_peg_979

21. 3-oxoacyl-[acyl-carrier-protein] reductase (n-C14:0) (3OAR140), EC 2.3.1.86
   3-Oxotetradecanoyl-[acyl-carrier protein] + H+ + Nicotinamide adenine dinucleotide phosphate - reduced ⇌ (R)-3-Hydroxytetradecanoyl-[acyl-carrier protein] + Nicotinamide adenine dinucleotide phosphate  (cytosol)
   Genes: SEED_fig_6666666_304746_peg_1648 or SEED_fig_6666666_304746_peg_2493 or SEED_fig_6666666_304746_peg_704 or SEED_fig_6666666_304746_peg_782

22. 3-hydroxyacyl-[acyl-carrier-protein] dehydratase (n-C14:0) (3HAD140), EC 4.2.1.59
   (R)-3-Hydroxytetradecanoyl-[acyl-carrier protein] → H2O + Trans-Tetradec-2-enoyl-[acyl-carrier protein]  (cytosol)
   Genes: SEED_fig_6666666_304746_peg_2173 or SEED_fig_6666666_304746_peg_3182

23. Enoyl-[acyl-carrier-protein] reductase (NADH) (n-C14:0) (EAR140x), EC 2.3.1.-
   H+ + Nicotinamide adenine dinucleotide - reduced + Trans-Tetradec-2-enoyl-[acyl-carrier protein] → Myristoyl-ACP (n-C14:0ACP) + Nicotinamide adenine dinucleotide  (cytosol)
   Genes: SEED_fig_6666666_304746_peg_1118

24. 3-oxoacyl-[acyl-carrier-protein] synthase (n-C16:0) (3OAS160), EC 2.3.1.86
   H+ + Malonyl-[acyl-carrier protein] + Myristoyl-ACP (n-C14:0ACP) → 3-Oxohexadecanoyl-[acyl-carrier protein] + Acyl carrier protein + CO2  (cytosol)
   Genes: SEED_fig_6666666_304746_peg_2222 or SEED_fig_6666666_304746_peg_2491 or SEED_fig_6666666_304746_peg_3181 or SEED_fig_6666666_304746_peg_979

25. 3-oxoacyl-[acyl-carrier-protein] reductase (n-C16:0) (3OAR160), EC 2.3.1.86
   3-Oxohexadecanoyl-[acyl-carrier protein] + H+ + Nicotinamide adenine dinucleotide phosphate - reduced ⇌ R-3-hydroxypalmitoyl-[acyl-carrier protein] + Nicotinamide adenine dinucleotide phosphate  (cytosol)
   Genes: SEED_fig_6666666_304746_peg_1648 or SEED_fig_6666666_304746_peg_2493 or SEED_fig_6666666_304746_peg_704 or SEED_fig_6666666_304746_peg_782

26. 3-hydroxyacyl-[acyl-carrier-protein] dehydratase (n-C16:0) (3HAD160), EC 4.2.1.59
   R-3-hydroxypalmitoyl-[acyl-carrier protein] → H2O + Trans-Hexadec-2-enoyl-[acyl-carrier protein]  (cytosol)
   Genes: SEED_fig_6666666_304746_peg_2173 or SEED_fig_6666666_304746_peg_3182

27. Enoyl-[acyl-carrier-protein] reductase (NADH) (n-C16:0) (EAR160x), EC 1.3.1.9
   H+ + Nicotinamide adenine dinucleotide - reduced + Trans-Hexadec-2-enoyl-[acyl-carrier protein] → Nicotinamide adenine dinucleotide + Palmitoyl-ACP (n-C16:0ACP)  (cytosol)
   Genes: SEED_fig_6666666_304746_peg_1118

28. 3-oxoacyl-[acyl-carrier-protein] synthase (n-C18:0) (3OAS180), EC 2.3.1.41
   H+ + Malonyl-[acyl-carrier protein] + Palmitoyl-ACP (n-C16:0ACP) → 3-Oxooctadecanoyl-[acyl-carrier protein] + Acyl carrier protein + CO2  (cytosol)
   Genes: SEED_fig_6666666_304746_peg_2222 or SEED_fig_6666666_304746_peg_2491 or SEED_fig_6666666_304746_peg_3181 or SEED_fig_6666666_304746_peg_979

29. 3-oxoacyl-[acyl-carrier-protein] reductase (n-C18:0) (3OAR180), EC 1.1.1.100
   3-Oxooctadecanoyl-[acyl-carrier protein] + H+ + Nicotinamide adenine dinucleotide phosphate - reduced ⇌ (R)-3-Hydroxyoctadecanoyl-[acyl-carrier protein] + Nicotinamide adenine dinucleotide phosphate  (cytosol)
   Genes: SEED_fig_6666666_304746_peg_1648 or SEED_fig_6666666_304746_peg_2493 or SEED_fig_6666666_304746_peg_704 or SEED_fig_6666666_304746_peg_782

30. 3-hydroxyacyl-[acyl-carrier-protein] dehydratase (n-C18:0) (3HAD180), EC 4.2.1.61
   (R)-3-Hydroxyoctadecanoyl-[acyl-carrier protein] → H2O + Trans-octadec-2-enoyl-[acyl-carrier protein]  (cytosol)
   Genes: SEED_fig_6666666_304746_peg_2173 or SEED_fig_6666666_304746_peg_3182

31. Enoyl-[acyl-carrier-protein] reductase (NADH) (n-C18:0) (EAR180x), EC 1.3.1.9
   H+ + Nicotinamide adenine dinucleotide - reduced + Trans-octadec-2-enoyl-[acyl-carrier protein] → Nicotinamide adenine dinucleotide + Octadecanoyl-ACP (n-C18:0ACP)  (cytosol)
   Genes: SEED_fig_6666666_304746_peg_1118

32. Enoyl-[acyl-carrier-protein] reductase (NADPH) (n-C18:0) (EAR180y), EC 1.3.1.10
   H+ + Nicotinamide adenine dinucleotide phosphate - reduced + Trans-octadec-2-enoyl-[acyl-carrier protein] → Nicotinamide adenine dinucleotide phosphate + Octadecanoyl-ACP (n-C18:0ACP)  (cytosol)
   Genes: SEED_fig_6666666_304746_peg_1118 or SEED_fig_6666666_304746_peg_3180

33. Acyl-[acyl-carrier-protein] synthetase (n-C14:0) (AACPS1), EC 6.2.1.20
   Acyl carrier protein + ATP + Tetradecanoate (n-C14:0) → AMP + Myristoyl-ACP (n-C14:0ACP) + Diphosphate  (cytosol)
   Genes: SEED_fig_6666666_304746_peg_2492

34. Acyl-[acyl-carrier-protein] synthetase  (n-C14:1) (AACPS2), EC 6.2.1.20
   Acyl carrier protein + ATP + Tetradecenoate (n-C14:1) → AMP + Diphosphate + Cis-tetradec-7-enoyl-[acyl-carrier protein] (n-C14:1)  (cytosol)
   Genes: SEED_fig_6666666_304746_peg_2492

35. 3-oxoacyl-[acyl-carrier-protein] synthase (n-C16:1) (3OAS161), EC 2.3.1.41
   H+ + Malonyl-[acyl-carrier protein] + Cis-tetradec-7-enoyl-[acyl-carrier protein] (n-C14:1) → 3-oxo-cis-palm-9-eoyl-[acyl-carrier protein] + Acyl carrier protein + CO2  (cytosol)
   Genes: SEED_fig_6666666_304746_peg_2222 or SEED_fig_6666666_304746_peg_2491 or SEED_fig_6666666_304746_peg_3181 or SEED_fig_6666666_304746_peg_979

36. 3-oxoacyl-[acyl-carrier-protein] reductase (n-C16:1) (3OAR161), EC 1.1.1.100
   3-oxo-cis-palm-9-eoyl-[acyl-carrier protein] + H+ + Nicotinamide adenine dinucleotide phosphate - reduced → (R)-3-hydroxy-cis-palm-9-eoyl-[acyl-carrier protein] + Nicotinamide adenine dinucleotide phosphate  (cytosol)
   Genes: SEED_fig_6666666_304746_peg_1648 or SEED_fig_6666666_304746_peg_2493 or SEED_fig_6666666_304746_peg_704 or SEED_fig_6666666_304746_peg_782

37. 3-hydroxyacyl-[acyl-carrier-protein] dehydratase (n-C16:1) (3HAD161), EC 4.2.1.61
   (R)-3-hydroxy-cis-palm-9-eoyl-[acyl-carrier protein] → H2O + Trans-3-cis-9-palmitoleoyl-[acyl-carrier protein]  (cytosol)
   Genes: SEED_fig_6666666_304746_peg_2173 or SEED_fig_6666666_304746_peg_3182

38. Enoyl-[acyl-carrier-protein] reductase (NADH) (n-C16:1) (EAR161x), EC 1.3.1.9
   H+ + Nicotinamide adenine dinucleotide - reduced + Trans-3-cis-9-palmitoleoyl-[acyl-carrier protein] → Cis-hexadec-9-enoyl-[acyl-carrier protein] (n-C16:1) + Nicotinamide adenine dinucleotide  (cytosol)
   Genes: SEED_fig_6666666_304746_peg_1118

39. 3-oxoacyl-[acyl-carrier-protein] synthase (n-C18:1) (3OAS181), EC 2.3.1.179
   H+ + Cis-hexadec-9-enoyl-[acyl-carrier protein] (n-C16:1) + Malonyl-[acyl-carrier protein] → 3-oxo-cis-vacc-11-enoyl-[acyl-carrier protein] + Acyl carrier protein + CO2  (cytosol)
   Genes: SEED_fig_6666666_304746_peg_2222 or SEED_fig_6666666_304746_peg_2491 or SEED_fig_6666666_304746_peg_3181 or SEED_fig_6666666_304746_peg_979

40. 3-oxoacyl-[acyl-carrier-protein] reductase (n-C18:1) (3OAR181), EC 1.1.1.100
   3-oxo-cis-vacc-11-enoyl-[acyl-carrier protein] + H+ + Nicotinamide adenine dinucleotide phosphate - reduced → (R)-3-hydroxy-cis-vacc-11-enoyl-[acyl-carrier protein] + Nicotinamide adenine dinucleotide phosphate  (cytosol)
   Genes: SEED_fig_6666666_304746_peg_1648 or SEED_fig_6666666_304746_peg_2493 or SEED_fig_6666666_304746_peg_704 or SEED_fig_6666666_304746_peg_782

41. 3-hydroxyacyl-[acyl-carrier-protein] dehydratase (n-C18:1) (3HAD181), EC 4.2.1.61
   (R)-3-hydroxy-cis-vacc-11-enoyl-[acyl-carrier protein] → H2O + Trans-3-cis-11-vacceoyl-[acyl-carrier protein]  (cytosol)
   Genes: SEED_fig_6666666_304746_peg_2173 or SEED_fig_6666666_304746_peg_3182

42. Enoyl-[acyl-carrier-protein] reductase (NADH) (n-C18:1) (EAR181x), EC 1.3.1.9
   H+ + Nicotinamide adenine dinucleotide - reduced + Trans-3-cis-11-vacceoyl-[acyl-carrier protein] → Nicotinamide adenine dinucleotide + Cis-octadec-11-enoyl-[acyl-carrier protein] (n-C18:1)  (cytosol)
   Genes: SEED_fig_6666666_304746_peg_1118

43. Enoyl-[acyl-carrier-protein] reductase (NADPH) (n-C18:1) (EAR181y), EC 1.3.1.10
   H+ + Nicotinamide adenine dinucleotide phosphate - reduced + Trans-3-cis-11-vacceoyl-[acyl-carrier protein] → Nicotinamide adenine dinucleotide phosphate + Cis-octadec-11-enoyl-[acyl-carrier protein] (n-C18:1)  (cytosol)
   Genes: SEED_fig_6666666_304746_peg_1118 or SEED_fig_6666666_304746_peg_3180

44. Acyl-[acyl-carrier-protein] synthetase  (n-C16:0) (AACPS3), EC 6.2.1.20
   Acyl carrier protein + ATP + Hexadecanoate (n-C16:0) → AMP + Palmitoyl-ACP (n-C16:0ACP) + Diphosphate  (cytosol)
   Genes: SEED_fig_6666666_304746_peg_2492

45. Acyl-[acyl-carrier-protein] synthetase  (n-C16:1) (AACPS4)
   Acyl carrier protein + ATP + Hexadecenoate (n-C16:1) → AMP + Cis-hexadec-9-enoyl-[acyl-carrier protein] (n-C16:1) + Diphosphate  (cytosol)
   Genes: SEED_fig_6666666_304746_peg_2492

46. Acyl-[acyl-carrier-protein] synthetase  (n-C18:1) (AACPS5)
   Acyl carrier protein + ATP + Octadecenoate (n-C18:1) → AMP + Cis-octadec-11-enoyl-[acyl-carrier protein] (n-C18:1) + Diphosphate  (cytosol)
   Genes: SEED_fig_6666666_304746_peg_2492

47. Acyl-[acyl-carrier-protein] synthetase  (n-C18:0) (AACPS6), EC 6.2.1.20
   Acyl carrier protein + ATP + Octadecanoate (n-C18:0) → AMP + Octadecanoyl-ACP (n-C18:0ACP) + Diphosphate  (cytosol)
   Genes: SEED_fig_6666666_304746_peg_2492

48. Acyl-[acyl-carrier-protein] synthetase  (n-C12:0) (AACPS7), EC 6.2.1.
   Acyl carrier protein + ATP + Dodecanoate (n-C12:0) → AMP + Dodecanoyl-ACP (n-C12:0ACP) + Diphosphate  (cytosol)
   Genes: SEED_fig_6666666_304746_peg_2492

49. Acyl-[acyl-carrier-protein] synthetase  (n-C10:0) (AACPS8), EC 6.2.1.20
   Acyl carrier protein + ATP + Decanoate (n-C10:0) → AMP + Decanoyl-ACP (n-C10:0ACP) + Diphosphate  (cytosol)
   Genes: SEED_fig_6666666_304746_peg_2492

50. Acyl-[acyl-carrier-protein] synthetase  (n-C8:0) (AACPS9), EC 6.2.1.
   Acyl carrier protein + ATP + Octanoate (n-C8:0) → AMP + Octanoyl-ACP (n-C8:0ACP) + Diphosphate  (cytosol)
   Genes: SEED_fig_6666666_304746_peg_2492

51. Enoyl-[acyl-carrier-protein] reductase (NADPH) (n-C16:1) (EAR161y), EC 1.3.1.10
   H+ + Nicotinamide adenine dinucleotide phosphate - reduced + Trans-3-cis-9-palmitoleoyl-[acyl-carrier protein] → Cis-hexadec-9-enoyl-[acyl-carrier protein] (n-C16:1) + Nicotinamide adenine dinucleotide phosphate  (cytosol)
   Genes: SEED_fig_6666666_304746_peg_1118 or SEED_fig_6666666_304746_peg_3180

52. Enoyl-[acyl-carrier-protein] reductase (NADPH) (n-C16:0) (EAR160y), EC 1.3.1.10
   H+ + Nicotinamide adenine dinucleotide phosphate - reduced + Trans-Hexadec-2-enoyl-[acyl-carrier protein] → Nicotinamide adenine dinucleotide phosphate + Palmitoyl-ACP (n-C16:0ACP)  (cytosol)
   Genes: SEED_fig_6666666_304746_peg_1118 or SEED_fig_6666666_304746_peg_3180

53. Enoyl-[acyl-carrier-protein] reductase (NADPH) (n-C14:0) (EAR140y), EC 2.3.1.86
   H+ + Nicotinamide adenine dinucleotide phosphate - reduced + Trans-Tetradec-2-enoyl-[acyl-carrier protein] → Myristoyl-ACP (n-C14:0ACP) + Nicotinamide adenine dinucleotide phosphate  (cytosol)
   Genes: SEED_fig_6666666_304746_peg_1118 or SEED_fig_6666666_304746_peg_3180

54. Enoyl-[acyl-carrier-protein] reductase (NADPH) (n-C12:0) (EAR120y), EC 2.3.1.86
   H+ + Nicotinamide adenine dinucleotide phosphate - reduced + Trans-Dodec-2-enoyl-[acyl-carrier protein] → Dodecanoyl-ACP (n-C12:0ACP) + Nicotinamide adenine dinucleotide phosphate  (cytosol)
   Genes: SEED_fig_6666666_304746_peg_1118 or SEED_fig_6666666_304746_peg_3180

55. Enoyl-[acyl-carrier-protein] reductase (NADPH) (n-C10:0) (EAR100y), EC 2.3.1.86
   H+ + Nicotinamide adenine dinucleotide phosphate - reduced + Trans-Dec-2-enoyl-[acyl-carrier protein] → Decanoyl-ACP (n-C10:0ACP) + Nicotinamide adenine dinucleotide phosphate  (cytosol)
   Genes: SEED_fig_6666666_304746_peg_1118 or SEED_fig_6666666_304746_peg_3180

56. Trans-2-decenoyl-ACP isomerase (T2DECAI)
   Trans-Dec-2-enoyl-[acyl-carrier protein] ⇌ Cis-dec-3-enoyl-[acyl-carrier protein] (n-C10:1)  (cytosol)
   Genes: SEED_fig_6666666_304746_peg_2173 or SEED_fig_6666666_304746_peg_3182

57. 3-oxoacyl-[acyl-carrier-protein] synthase (n-C12:1) (3OAS121), EC 2.3.1.41
   Cis-dec-3-enoyl-[acyl-carrier protein] (n-C10:1) + H+ + Malonyl-[acyl-carrier protein] → 3-oxo-cis-dodec-5-enoyl-[acyl-carrier protein] + Acyl carrier protein + CO2  (cytosol)
   Genes: SEED_fig_6666666_304746_peg_2222 or SEED_fig_6666666_304746_peg_2491 or SEED_fig_6666666_304746_peg_3181 or SEED_fig_6666666_304746_peg_979

58. 3-oxoacyl-[acyl-carrier-protein] reductase (n-C12:1) (3OAR121), EC 1.1.1.100
   3-oxo-cis-dodec-5-enoyl-[acyl-carrier protein] + H+ + Nicotinamide adenine dinucleotide phosphate - reduced → (R)-3-hydroxy-cis-dodec-5-enoyl-[acyl-carrier protein] + Nicotinamide adenine dinucleotide phosphate  (cytosol)
   Genes: SEED_fig_6666666_304746_peg_1648 or SEED_fig_6666666_304746_peg_2493 or SEED_fig_6666666_304746_peg_704 or SEED_fig_6666666_304746_peg_782

59. 3-hydroxyacyl-[acyl-carrier-protein] dehydratase (n-C12:1) (3HAD121), EC 4.2.1.61
   (R)-3-hydroxy-cis-dodec-5-enoyl-[acyl-carrier protein] → H2O + Trans-3-cis-5-dodecenoyl-[acyl-carrier protein]  (cytosol)
   Genes: SEED_fig_6666666_304746_peg_2173 or SEED_fig_6666666_304746_peg_3182

60. Enoyl-[acyl-carrier-protein] reductase (NADH) (n-C12:1) (EAR121x), EC 1.3.1.9
   H+ + Nicotinamide adenine dinucleotide - reduced + Trans-3-cis-5-dodecenoyl-[acyl-carrier protein] → Cis-dodec-5-enoyl-[acyl-carrier protein] (n-C12:1) + Nicotinamide adenine dinucleotide  (cytosol)
   Genes: SEED_fig_6666666_304746_peg_1118

61. 3-oxoacyl-[acyl-carrier-protein] synthase (n-C14:1) (3OAS141), EC 2.3.1.41
   Cis-dodec-5-enoyl-[acyl-carrier protein] (n-C12:1) + H+ + Malonyl-[acyl-carrier protein] → 3-oxo-cis-myristol-7-eoyl-[acyl-carrier protein] + Acyl carrier protein + CO2  (cytosol)
   Genes: SEED_fig_6666666_304746_peg_2222 or SEED_fig_6666666_304746_peg_2491 or SEED_fig_6666666_304746_peg_3181 or SEED_fig_6666666_304746_peg_979

62. 3-oxoacyl-[acyl-carrier-protein] reductase (n-C14:1) (3OAR141), EC 1.1.1.100
   3-oxo-cis-myristol-7-eoyl-[acyl-carrier protein] + H+ + Nicotinamide adenine dinucleotide phosphate - reduced → (R)-3-hydroxy-cis-myristol-7-eoyl-[acyl-carrier protein] + Nicotinamide adenine dinucleotide phosphate  (cytosol)
   Genes: SEED_fig_6666666_304746_peg_1648 or SEED_fig_6666666_304746_peg_2493 or SEED_fig_6666666_304746_peg_704 or SEED_fig_6666666_304746_peg_782

63. 3-hydroxyacyl-[acyl-carrier-protein] dehydratase (n-C14:1) (3HAD141), EC 4.2.1.61
   (R)-3-hydroxy-cis-myristol-7-eoyl-[acyl-carrier protein] → H2O + Trans-3-cis-7-myristoleoyl-[acyl-carrier protein]  (cytosol)
   Genes: SEED_fig_6666666_304746_peg_2173 or SEED_fig_6666666_304746_peg_3182

64. Enoyl-[acyl-carrier-protein] reductase (NADH) (n-C14:1) (EAR141x), EC 1.3.1.9
   H+ + Nicotinamide adenine dinucleotide - reduced + Trans-3-cis-7-myristoleoyl-[acyl-carrier protein] → Nicotinamide adenine dinucleotide + Cis-tetradec-7-enoyl-[acyl-carrier protein] (n-C14:1)  (cytosol)
   Genes: SEED_fig_6666666_304746_peg_1118

65. Enoyl-[acyl-carrier-protein] reductase (NADPH) (n-C14:1) (EAR141y), EC 1.3.1.10
   H+ + Nicotinamide adenine dinucleotide phosphate - reduced + Trans-3-cis-7-myristoleoyl-[acyl-carrier protein] → Nicotinamide adenine dinucleotide phosphate + Cis-tetradec-7-enoyl-[acyl-carrier protein] (n-C14:1)  (cytosol)
   Genes: SEED_fig_6666666_304746_peg_1118 or SEED_fig_6666666_304746_peg_3180

66. Enoyl-[acyl-carrier-protein] reductase (NADPH) (n-C12:1) (EAR121y), EC 1.3.1.10
   H+ + Nicotinamide adenine dinucleotide phosphate - reduced + Trans-3-cis-5-dodecenoyl-[acyl-carrier protein] → Cis-dodec-5-enoyl-[acyl-carrier protein] (n-C12:1) + Nicotinamide adenine dinucleotide phosphate  (cytosol)
   Genes: SEED_fig_6666666_304746_peg_1118 or SEED_fig_6666666_304746_peg_3180

67. Enoyl-[acyl-carrier-protein] reductase (NADPH) (n-C8:0) (EAR80y), EC 2.3.1.86
   H+ + Nicotinamide adenine dinucleotide phosphate - reduced + Trans-Oct-2-enoyl-[acyl-carrier protein] → Nicotinamide adenine dinucleotide phosphate + Octanoyl-ACP (n-C8:0ACP)  (cytosol)
   Genes: SEED_fig_6666666_304746_peg_1118 or SEED_fig_6666666_304746_peg_3180

68. Enoyl-[acyl-carrier-protein] reductase (NADPH) (n-C6:0) (EAR60y), EC 2.3.1.86
   H+ + Nicotinamide adenine dinucleotide phosphate - reduced + Trans-Hex-2-enoyl-[acyl-carrier protein] → Hexanoyl-ACP (n-C6:0ACP) + Nicotinamide adenine dinucleotide phosphate  (cytosol)
   Genes: SEED_fig_6666666_304746_peg_1118 or SEED_fig_6666666_304746_peg_3180

69. Enoyl-[acyl-carrier-protein] reductase (NADPH) (n-C4:0) (EAR40y), EC 2.3.1.86
   But-2-enoyl-[acyl-carrier protein] + H+ + Nicotinamide adenine dinucleotide phosphate - reduced → Butyryl-ACP (n-C4:0ACP) + Nicotinamide adenine dinucleotide phosphate  (cytosol)
   Genes: SEED_fig_6666666_304746_peg_1118 or SEED_fig_6666666_304746_peg_3180

70. D-alanine-D-alanine ligase (reversible) (ALAALAr), EC 6.3.2.4
   2 D-Alanine + ATP ⇌ ADP + D-Alanyl-D-alanine + H+ + Phosphate  (cytosol)
   Genes: SEED_fig_6666666_304746_peg_2711

71. UDP-N-acetylmuramoyl-L-alanyl-D-glutamyl-meso-2,6-diaminopimeloyl-D-alanyl-D-alanine synthetase (UGMDDS), EC 6.3.2.10
   D-Alanyl-D-alanine + ATP + UDP-N-acetylmuramoyl-L-alanyl-D-gamma-glutamyl-meso-2,6-diaminopimelate → ADP + H+ + Phosphate + UDP-N-acetylmuramoyl-L-alanyl-D-glutamyl-meso-2,6-diaminopimeloyl-D-alanyl-D-alanine  (cytosol)
   Genes: SEED_fig_6666666_304746_peg_3560

72. Phospho-N-acetylmuramoyl-pentapeptide-transferase (meso-2,6-diaminopimelate) (PAPPT3), EC 2.7.8.13
   Undecaprenyl phosphate + UDP-N-acetylmuramoyl-L-alanyl-D-glutamyl-meso-2,6-diaminopimeloyl-D-alanyl-D-alanine → Undecaprenyl-diphospho-N-acetylmuramoyl-L-alanyl-D-glutamyl-meso-2,6-diaminopimeloyl-D-alanyl-D-alanine + UMP  (cytosol)
   Genes: SEED_fig_6666666_304746_peg_3561

73. UDP-N-acetylglucosamine-N-acetylmuramyl-(pentapeptide)pyrophosphoryl-undecaprenol N-acetylglucosamine transferase (UAGPT3), EC 2.4.1.227
   UDP-N-acetyl-D-glucosamine + Undecaprenyl-diphospho-N-acetylmuramoyl-L-alanyl-D-glutamyl-meso-2,6-diaminopimeloyl-D-alanyl-D-alanine → H+ + Undecaprenyl-diphospho-N-acetylmuramoyl-(N-acetylglucosamine)-L-ala-D-glu-meso-2,6-diaminopimeloyl-D-ala-D-ala + UDP  (cytosol)
   Genes: SEED_fig_6666666_304746_peg_2718

74. Ethanolamine ammonia-lyase (ETHAAL), EC 4.3.1.7
   Ethanolamine → Acetaldehyde + Ammonium  (cytosol)
   Genes: SEED_fig_6666666_304746_peg_1021 or (SEED_fig_6666666_304746_peg_1021 and SEED_fig_6666666_304746_peg_1022) or (SEED_fig_6666666_304746_peg_1022 and SEED_fig_6666666_304746_peg_3693)

75. Fatty-acid-CoA ligase (decanoate transport via vectoral Co-A coupling) (FACOAL100t2pp)
   ATP [cytosol] + Coenzyme A [cytosol] + Decanoate (n-C10:0) [periplasm] + H+ [periplasm] → AMP [cytosol] + Decanoyl-CoA (n-C10:0CoA) [cytosol] + H+ [cytosol] + Diphosphate [cytosol]
   Genes: SEED_fig_6666666_304746_peg_1166 or SEED_fig_6666666_304746_peg_1400

76. Fatty-acid-CoA thioesterase (decanoate) (FACOAE100), EC 3.1.2.2
   Decanoyl-CoA (n-C10:0CoA) + H2O → Coenzyme A + Decanoate (n-C10:0) + H+  (cytosol)

77. Fatty-acid-CoA ligase (dodecanoate transport via vectoral Co-A coupling) (FACOAL120t2pp)
   ATP [cytosol] + Coenzyme A [cytosol] + Dodecanoate (n-C12:0) [periplasm] + H+ [periplasm] → AMP [cytosol] + Dodecanoyl-CoA (n-C12:0CoA) [cytosol] + H+ [cytosol] + Diphosphate [cytosol]
   Genes: SEED_fig_6666666_304746_peg_1166 or SEED_fig_6666666_304746_peg_1400

78. Fatty-acid-CoA ligase (tetradecanoate transport via vectoral Co-A coupling) (FACOAL140t2pp)
   ATP [cytosol] + Coenzyme A [cytosol] + H+ [periplasm] + Tetradecanoate (n-C14:0) [periplasm] → AMP [cytosol] + H+ [cytosol] + Diphosphate [cytosol] + Tetradecanoyl-CoA (n-C14:0CoA) [cytosol]
   Genes: SEED_fig_6666666_304746_peg_1166 or SEED_fig_6666666_304746_peg_1400

79. Fatty-acid-CoA thioesterase (tetradecanoate) (FACOAE140), EC 3.1.2.2
   H2O + Tetradecanoyl-CoA (n-C14:0CoA) → Coenzyme A + H+ + Tetradecanoate (n-C14:0)  (cytosol)
   Genes: SEED_fig_6666666_304746_peg_1868

80. Fatty-acid-CoA ligase (tetradecenoate transport via vectoral Co-A coupling) (FACOAL141t2pp)
   ATP [cytosol] + Coenzyme A [cytosol] + H+ [periplasm] + Tetradecenoate (n-C14:1) [periplasm] → AMP [cytosol] + H+ [cytosol] + Diphosphate [cytosol] + Tetradecenoyl-CoA (n-C14:1CoA) [cytosol]
   Genes: SEED_fig_6666666_304746_peg_1166 or SEED_fig_6666666_304746_peg_1400

81. Fatty-acid-CoA ligase (hexadecanoate transport via vectoral Co-A coupling) (FACOAL160t2pp)
   ATP [cytosol] + Coenzyme A [cytosol] + H+ [periplasm] + Hexadecanoate (n-C16:0) [periplasm] → AMP [cytosol] + H+ [cytosol] + Palmitoyl-CoA (n-C16:0CoA) [cytosol] + Diphosphate [cytosol]
   Genes: SEED_fig_6666666_304746_peg_1166 or SEED_fig_6666666_304746_peg_1400

82. Fatty-acid-CoA thioesterase (hexadecanoate) (FACOAE160), EC 3.1.2.22
   H2O + Palmitoyl-CoA (n-C16:0CoA) → Coenzyme A + H+ + Hexadecanoate (n-C16:0)  (cytosol)
   Genes: SEED_fig_6666666_304746_peg_1868

83. Fatty-acid-CoA ligase (hexadecenoate transport via vectoral Co-A coupling) (FACOAL161t2pp)
   ATP [cytosol] + Coenzyme A [cytosol] + H+ [periplasm] + Hexadecenoate (n-C16:1) [periplasm] → AMP [cytosol] + H+ [cytosol] + Hexadecenoyl-CoA (n-C16:1CoA) [cytosol] + Diphosphate [cytosol]
   Genes: SEED_fig_6666666_304746_peg_1166 or SEED_fig_6666666_304746_peg_1400

84. Fatty-acid-CoA thioesterase (hexadecenoate) (FACOAE161)
   H2O + Hexadecenoyl-CoA (n-C16:1CoA) → Coenzyme A + H+ + Hexadecenoate (n-C16:1)  (cytosol)
   Genes: SEED_fig_6666666_304746_peg_1868

85. Fatty-acid-CoA ligase (octadecanoate transport via vectoral Co-A coupling) (FACOAL180t2pp)
   ATP [cytosol] + Coenzyme A [cytosol] + H+ [periplasm] + Octadecanoate (n-C18:0) [periplasm] → AMP [cytosol] + H+ [cytosol] + Diphosphate [cytosol] + Stearoyl-CoA (n-C18:0CoA) [cytosol]
   Genes: SEED_fig_6666666_304746_peg_1166 or SEED_fig_6666666_304746_peg_1400

86. Fatty-acid-CoA ligase (octadecenoate transport via vectoral Co-A coupling) (FACOAL181t2pp)
   ATP [cytosol] + Coenzyme A [cytosol] + H+ [periplasm] + Octadecenoate (n-C18:1) [periplasm] → AMP [cytosol] + H+ [cytosol] + Octadecenoyl-CoA (n-C18:1CoA) [cytosol] + Diphosphate [cytosol]
   Genes: SEED_fig_6666666_304746_peg_1166 or SEED_fig_6666666_304746_peg_1400

87. Fatty-acid-CoA ligase (hexanoate transport via vectoral Co-A coupling) (FACOAL60t2pp)
   ATP [cytosol] + Coenzyme A [cytosol] + H+ [periplasm] + Hexanoate (n-C6:0) [periplasm] → AMP [cytosol] + H+ [cytosol] + Hexanoyl-CoA (n-C6:0CoA) [cytosol] + Diphosphate [cytosol]
   Genes: SEED_fig_6666666_304746_peg_1166 or SEED_fig_6666666_304746_peg_1400

88. Fatty-acid-CoA ligase (octanoate transport via vectoral Co-A coupling) (FACOAL80t2pp)
   ATP [cytosol] + Coenzyme A [cytosol] + H+ [periplasm] + Octanoate (n-C8:0) [periplasm] → AMP [cytosol] + H+ [cytosol] + Octanoyl-CoA (n-C8:0CoA) [cytosol] + Diphosphate [cytosol]
   Genes: SEED_fig_6666666_304746_peg_1166 or SEED_fig_6666666_304746_peg_1400

89. Fatty-acid-CoA thioesterase (octanoate) (FACOAE80)
   H2O + Octanoyl-CoA (n-C8:0CoA) → Coenzyme A + H+ + Octanoate (n-C8:0)  (cytosol)

90. Glucosamine-1-phosphate N-acetyltransferase (G1PACT), EC 2.3.1.157
   Acetyl-CoA + D-Glucosamine 1-phosphate → N-Acetyl-D-glucosamine 1-phosphate + Coenzyme A + H+  (cytosol)
   Genes: SEED_fig_6666666_304746_peg_3471

91. UDP-N-acetylglucosamine diphosphorylase (UAGDP), EC 2.7.7.23
   N-Acetyl-D-glucosamine 1-phosphate + H+ + UTP → Diphosphate + UDP-N-acetyl-D-glucosamine  (cytosol)
   Genes: SEED_fig_6666666_304746_peg_3471

92. UDP-N-acetylglucosamine 1-carboxyvinyltransferase (UAGCVT), EC 2.5.1.7
   Phosphoenolpyruvate + UDP-N-acetyl-D-glucosamine → Phosphate + UDP-N-acetyl-3-O-(1-carboxyvinyl)-D-glucosamine  (cytosol)
   Genes: SEED_fig_6666666_304746_peg_803

93. UDP-N-acetylenolpyruvoylglucosamine reductase (UAPGR), EC 1.3.1.98
   H+ + Nicotinamide adenine dinucleotide phosphate - reduced + UDP-N-acetyl-3-O-(1-carboxyvinyl)-D-glucosamine → Nicotinamide adenine dinucleotide phosphate + UDP-N-acetylmuramate  (cytosol)
   Genes: SEED_fig_6666666_304746_peg_2712

94. UDP-N-acetylmuramoyl-L-alanine synthetase (UAMAS), EC 6.3.2.8
   L-Alanine + ATP + UDP-N-acetylmuramate → ADP + H+ + Phosphate + UDP-N-acetylmuramoyl-L-alanine  (cytosol)
   Genes: SEED_fig_6666666_304746_peg_2717

95. UDP-N-acetylmuramoyl-L-alanyl-D-glutamate synthetase (UAMAGS), EC 6.3.2.9
   ATP + D-Glutamate + UDP-N-acetylmuramoyl-L-alanine → ADP + H+ + Phosphate + UDP-N-acetylmuramoyl-L-alanyl-D-glutamate  (cytosol)
   Genes: SEED_fig_6666666_304746_peg_3562

96. UDP-N-acetylmuramoyl-L-alanyl-D-glutamyl-meso-2,6-diaminopimelate synthetase (UAAGDS), EC 6.3.2.13
   Meso-2,6-Diaminoheptanedioate + ATP + UDP-N-acetylmuramoyl-L-alanyl-D-glutamate → ADP + H+ + Phosphate + UDP-N-acetylmuramoyl-L-alanyl-D-gamma-glutamyl-meso-2,6-diaminopimelate  (cytosol)
   Genes: SEED_fig_6666666_304746_peg_3559

97. UTP-glucose-1-phosphate uridylyltransferase (irreversible) (GALUi), EC 2.7.7.9
   D-Glucose 1-phosphate + H+ + UTP → Diphosphate + UDPglucose  (cytosol)
   Genes: SEED_fig_6666666_304746_peg_554 or SEED_fig_6666666_304746_peg_693

98. UDPglucose 6-dehydrogenase (UDPGD), EC 1.1.1.22
   H2O + 2 Nicotinamide adenine dinucleotide + UDPglucose → 3 H+ + 2 Nicotinamide adenine dinucleotide - reduced + UDP-D-glucuronate  (cytosol)
   Genes: SEED_fig_6666666_304746_peg_1265

99. Glutamine-fructose-6-phosphate transaminase (GF6PTA), EC 2.6.1.16
   D-Fructose 6-phosphate + L-Glutamine → D-Glucosamine 6-phosphate + L-Glutamate  (cytosol)
   Genes: SEED_fig_6666666_304746_peg_3470

100. Phosphoglucosamine mutase (PGAMT), EC 5.4.2.10
   D-Glucosamine 1-phosphate ⇌ D-Glucosamine 6-phosphate  (cytosol)
   Genes: SEED_fig_6666666_304746_peg_3443

101. Glutamate racemase (GLUR), EC 5.1.1.3
   D-Glutamate ⇌ L-Glutamate  (cytosol)
   Genes: SEED_fig_6666666_304746_peg_870

102. Myo-inositol 1-phosphatase (MI1PP), EC 3.1.3.25
   H2O + 1D-myo-Inositol 1-phosphate → Myo-Inositol + Phosphate  (cytosol)
   Genes: SEED_fig_6666666_304746_peg_1623 or SEED_fig_6666666_304746_peg_3306

103. DTDP-4-dehydrorhamnose reductase (TDPDRR), EC 1.1.1.133
   DTDP-4-dehydro-6-deoxy-L-mannose + H+ + Nicotinamide adenine dinucleotide phosphate - reduced → DTDP-L-rhamnose + Nicotinamide adenine dinucleotide phosphate  (cytosol)
   Genes: SEED_fig_6666666_304746_peg_618

104. Undecaprenyl-diphosphatase (UDCPDP)
   H2O + Undecaprenyl diphosphate → H+ + Phosphate + Undecaprenyl phosphate  (cytosol)
   Genes: SEED_fig_6666666_304746_peg_468

105. Undecaprenyl-diphosphatase (periplasm) (UDCPDPex)
   H2O + Undecaprenyl diphosphate → H+ + Phosphate + Undecaprenyl phosphate  (extracellular space)
   Genes: SEED_fig_6666666_304746_peg_468

106. GDP-mannose phyrophosphatase (GDPMNP), EC 3.6.1.21
   GDP-D-mannose + H2O → GMP + 2 H+ + D-Mannose 1-phosphate  (cytosol)

107. Mannose-1-phosphate guanylyltransferase (GDP) (MAN1PT2), EC 2.7.7.22
   GDP + H+ + D-Mannose 1-phosphate → GDP-D-mannose + Phosphate  (cytosol)
   Genes: SEED_fig_6666666_304746_peg_363 or SEED_fig_6666666_304746_peg_553